Mergem of iABA974 (mergem v1.1.0) (AzizBenA/iABA974_SoF1_GEM): NAD Metabolism
Organism: an organism or community that the file does not name
3 reactions and 4 genes.
The model file names no subsystems; reactions are grouped by the subsystem or pathway that their identifiers have in BiGG, VMH, KEGG or MetaCyc, so a group may be only a fragment of its pathway.

1. Deamino-NAD+ nucleotidohydrolase (DNADDP), EC 3.6.1.22, 3.6.1.9
   Deamino-NAD+ + H2O => AMP + 2 H+ + Nicotinate D-ribonucleotide  (cytosol)
   Genes: AAFOLC_03605
   KEGG R03004; MetaNetX MNXR97624, MNXR190936

2. NADH peroxidase (NADHPO), EC 1.11.1.1
   Hydrogen peroxide + H+ + NADH => 2 H2O + NAD+  (cytosol)
   Genes: AAFOLC_06665
   Rhea 18509, 18510; KEGG R00090; MetaNetX MNXR101879

3. Nicotinate-mononucleotide adenylyltransferase (NADS2), EC 6.3.5.1
   ATP + Deamino-NAD+ + L-Glutamine + H2O => AMP + L-Glutamate + H+ + NAD+ + Diphosphate  (cytosol)
   Genes: AAFOLC_10215 or AAFOLC_19435
   Rhea 24384, 24385; KEGG R00257; MetaNetX MNXR97678, MNXR190938

Genes: AAFOLC_03605, AAFOLC_06665, AAFOLC_10215, AAFOLC_19435